AGORA2 Helicobacter pylori 2017: Reactions with no subsystem
Organism: Helicobacter pylori 2017
1 reaction.

- 0.0030965 10-Formyltetrahydrofolate + 0.0030965 2-Demethylmenaquinone 8 + 0.0030965 5-Methyltetrahydrofolate + 0.0030965 acyl carrier protein + 0.025011 Peptidoglycan polymer (n subunits) + 0.0030965 Adenosylcobalamin + 0.42793 L-alanine + 0.0030965 S-Adenosyl-L-methionine + 0.2467 L-arginine + 0.20083 L-asparagine + 0.20083 L-aspartate + 40.1102 ATP + 0.0030965 calcium(2+) + 0.0030965 Chloride + 0.010648 cardiolipin (tetraoctadecanoyl, n-C18:0) + 0.010648 cardiolipin (14-methyl-hexadecanoyl, anteiso-C17) + 0.010648 cardiolipin (15-methyl-hexadecanoyl, iso-C17) + 0.0030965 Coenzyme A + 0.0030965 Co2+ + 0.025011 core oligosaccharide lipid A + 0.084104 CTP + 0.0030965 Cu2+ + 0.076147 L-cysteine + 0.019451 dATP + 0.012594 dCTP + 0.012594 dGTP + DNA replication + 0.02504 dTDP-L-rhamnose + 0.019451 dTTP + 0.0030965 Flavin adenine dinucleotide oxidized + 0.0030965 Fe2+ + 0.0030965 Fe3+ + 0.21909 L-glutamine + 0.21909 L-glutamate + 0.50987 Glycine + 0.0030965 Reduced glutathione + 0.13541 GTP + 35.5403 Water + 0.079264 L-histidine + 0.2418 L-isoleucine + 0.0030965 potassium + 0.02504 KDO(2)-lipid IV(A) with laurate + 0.37539 L-leucine + 0.28544 L-lysine + 0.1278 L-methionine + 0.0030965 magnesium + 0.0030965 Mn2+ + 0.0030965 Menaquinone 8 + 0.0030965 Nicotinamide adenine dinucleotide + 0.0030965 Nicotinamide adenine dinucleotide phosphate + 0.010648 phosphatidylethanolamine (dioctadecanoyl, n-C18:0) + 0.010648 Phosphatidylethanolamine (14-methyl-hexadecanoyl, anteiso-C17) + 0.010648 Phosphatidylethanolamine (15-methyl-hexadecanoyl, iso-C17) + 0.010648 Phosphatidylglycerol (dioctadecanoyl, n-C18:0) + 0.010648 Phosphatidylglycerol (14-methyl-hexadecanoyl, anteiso-C17) + 0.010648 Phosphatidylglycerol (15-methyl-hexadecanoyl, iso-C17) + 0.15452 L-phenylalanine + 0.0030965 Protoheme + 0.18435 L-proline + Protein biosynthesis + 0.0030965 Putrescine + 0.0030965 Pyridoxal 5-phosphate + 0.0030965 Ubiquinone-8 + 0.0030965 Riboflavin + RNA transcription + 0.17946 L-serine + 0.0030965 Siroheme + 0.0030965 sulfate + 0.0030965 Spermidine + 0.0030965 5,6,7,8-Tetrahydrofolate + 0.0030965 Thiamine diphosphate + 0.21107 L-threonine + 0.047202 L-tryptophan + 0.12068 L-tyrosine + 0.025011 Undecaprenyl diphosphate + 0.090832 UTP + 0.35223 L-valine + 0.0030965 Zinc -> 0.025011 Peptidoglycan polymer (n-1 subunits) + 40 ADP + 0.0030965 apoprotein + Produced biomass + 0.0030965 Cobinamide + 0.0030965 5,6-Dimethylbenzimidazole + 40 proton + 39.9969 hydrogenphosphate + 0.48461 Diphosphate in the cytoplasm. bio1, no gene assigned.